One subsystem of 1112856.4 (emmamglass/PATHGENN), a genome-scale metabolic model of Mycoplasmoides pneumoniae 309: 8 reactions and 5 genes.
The model file names no subsystems; reactions are grouped by the subsystem or pathway that their identifiers have in BiGG, VMH, KEGG or MetaCyc, so a group may be only a fragment of its pathway.
Identifiers like mpn:MPN561 are KEGG genes, often of other species, which seem to stand in for this genome's matching genes.

reaction | equation | compartment | EC | gene rule | PMID
ATP:5-fluorouridine 5'-phosphotransferase | 5-Fluorouridine + ATP ⇌ 5-Fluorouridine monophosphate + ADP + H+ | cytosol | 2.7.1.48 | mpn:MPN561 | -
5'-deoxy-5-fluorocytidine aminohydrolase | 5'-Deoxy-5-fluorocytidine + H2O + H+ ⇌ Doxifluridine + NH3 | cytosol | 3.5.4.5 | mpn:MPN065 | -
5'-deoxy-5-fluorouridine:phosphate deoxy-alpha-D-ribosyltransferase | 5-FU + 5-Deoxyribose-1-phosphate → Phosphate + Doxifluridine | cytosol | 2.4.2.4 | mpm:MPNA0640 | -
5-fluorodeoxyuridine:phosphate deoxy-alpha-D-ribosyltransferase | deoxyribose-1-phosphate + 5-FU → Floxuridine + Phosphate | cytosol | 2.4.2.4 | mpm:MPNA0640 | -
ATP:5-fluorodeoxyuridine 5'-phosphotransferase | Floxuridine + ATP ⇌ 5-Fluorodeoxyuridine monophosphate + ADP + H+ | cytosol | 2.7.1.21 | mpm:MPNA0440 | -
6-Methylthiopurine 5'-Monophosphate Ribonucleotide:Diphosphate Phospho-D-Ribosyltransferase | 6-Methylmercaptopurine + PRPP ⇌ 6-Methylthioinosine-5'-monophosphate + PPi + H+ | cytosol | 2.4.2.8 | mpm:MPNA6720 | -
6-Thioinosine 5'-Monophosphate:Diphosphate Phospho-D-Ribosyltransferase | Mercaptopurine + PRPP ⇌ 6-Thioinosine 5'-monophosphate + PPi + H+ | cytosol | 2.4.2.8 | mpm:MPNA6720 | -
6-Thioguanosine Monophosphate:Diphosphate Phospho-D-Ribosyltransferase | Thioguanine + PRPP ⇌ 6-Thioguanosine monophosphate + PPi + H+ | cytosol | 2.4.2.8 | mpm:MPNA6720 | -

Subsystem: Drug metabolism - other enzymes